Metabolic pathways - Thermofilum adornatum 1910b (part 2 of 2)
KEGG pathway thb01100
Organism: Thermofilum adornatum 1910b (Prokaryotes > Archaea > Thermoproteota > Thermofilum)
Projected from a reference pathway through KEGG orthologs, so not all of it need apply to this organism.

Further reactions
* AMP <=> ADP. ATP + AMP <=> 2 ADP (R00127, EC 2.7.4.3). Catalysed by adenylate kinase: N186_00905, N186_01765, N186_03750; adenylate kinase: N186_03495.
* 1D-myo-Inositol 3-phosphate <=> myo-Inositol. 1D-myo-Inositol 3-phosphate + H2O <=> myo-Inositol + Orthophosphate (R01187, EC 3.1.3.25). Catalysed by myo-inositol-1(or 4)-monophosphatase: N186_01855.
* (S)-1-Pyrroline-5-carboxylate <=> L-Proline. L-Proline + NADP+ <=> (S)-1-Pyrroline-5-carboxylate + NADPH + H+ (R01251, EC 1.5.1.2). Catalysed by pyrroline-5-carboxylate reductase: N186_00815.
* 3'-Phosphoadenylyl sulfate <=> Sulfite. Thioredoxin + 3'-Phosphoadenylyl sulfate <=> Thioredoxin disulfide + Sulfite + Adenosine 3',5'-bisphosphate (R02021, EC 1.8.4.8). Catalysed by phosphoadenosine phosphosulfate reductase: N186_04810.
* UDP-alpha-D-galactose <=> UDP-glucose. UDP-glucose <=> UDP-alpha-D-galactose (R00291, EC 5.1.3.2). Catalysed by UDP-glucose 4-epimerase: N186_07040, N186_08950.
* (S)-1-Pyrroline-5-carboxylate <=> L-Proline. L-Proline + NAD+ <=> (S)-1-Pyrroline-5-carboxylate + NADH + H+ (R01248, EC 1.5.1.2). Catalysed by pyrroline-5-carboxylate reductase: N186_00815.
* GMP <=> Guanosine. GMP + H2O <=> Guanosine + Orthophosphate (R01227, EC 3.1.3.5, 3.1.3.-). Catalysed by 5'/3'-nucleotidase: N186_01635, N186_06365; GMP/IMP 5'-nucleotidase: N186_06920.
* Phenylpyruvate <=> L-Phenylalanine. L-Phenylalanine + 2-Oxoglutarate <=> Phenylpyruvate + L-Glutamate (R00694, EC 2.6.1.1). Catalysed by aspartate aminotransferase: N186_01320, N186_02185, N186_09070.
* 4-Aminobutanoate <=> Succinate semialdehyde. 4-Aminobutanoate + 2-Oxoglutarate <=> Succinate semialdehyde + L-Glutamate (R01648, EC 2.6.1.19). Catalysed by 4-aminobutyrate aminotransferase: N186_04140.
* O-Acetyl-L-serine + Hydrogen sulfide <=> L-Cysteine. O-Acetyl-L-serine + Hydrogen sulfide <=> L-Cysteine + Acetate (R00897, EC 2.5.1.47, 2.5.1.65). Catalysed by cysteine synthase: N186_08585; cysteine synthase / O-phosphoserine sulfhydrylase / cystathionine beta-synthase: N186_00700.
* Ubiquinone + NADH + H+ => Ubiquinol + NAD+. Ubiquinone + NADH + H+ + 4 H+ <=> Ubiquinol + NAD+ + 4 H+ (R11945, EC 7.1.1.2). Catalysed by NADH-quinone oxidoreductase subunit A: N186_06590; NADH-quinone oxidoreductase subunit B: N186_06595; NADH-quinone oxidoreductase subunit C: N186_06600; NADH-quinone oxidoreductase subunit D: N186_06605; NADH-quinone oxidoreductase subunit H: N186_06565; NADH-quinone oxidoreductase subunit I: N186_06615; NADH-quinone oxidoreductase subunit J: N186_06620; NADH-quinone oxidoreductase subunit K: N186_06625; NADH-quinone oxidoreductase subunit L: N186_06580, N186_06635; NADH-quinone oxidoreductase subunit M: N186_06630; NADH-quinone oxidoreductase subunit N: N186_06640; NAD(P)H-quinone oxidoreductase subunit 4L: N186_06575.
* D-Ribose 5-phosphate <=> 5-Phospho-alpha-D-ribose 1-diphosphate. ATP + D-Ribose 5-phosphate <=> AMP + 5-Phospho-alpha-D-ribose 1-diphosphate (R01049, EC 2.7.6.1). Catalysed by ribose-phosphate pyrophosphokinase: N186_02590, N186_02945.
* (Glc)3 (GlcNAc)2 (Man)9 (PP-Dol)1 + Protein asparagine <=> Dolichyl diphosphate + (Glc)3 (GlcNAc)2 (Man)9 (Asn)1. Protein asparagine + G00008 <=> Dolichyl diphosphate + G00009 (R05976, EC 2.4.99.18). Catalysed by dolichyl-diphosphooligosaccharide---protein glycosyltransferase: N186_04540.
* ADP + Orthophosphate <=> ATP + H2O. ATP + H2O <=> ADP + Orthophosphate (R00086, EC 3.6.1.15). Catalysed by nucleoside-triphosphatase: N186_06370.
* 3-Oxostearoyl-[acp] <=> (3R)-3-Hydroxyoctadecanoyl-[acyl-carrier protein]. 3-Oxostearoyl-[acp] + NADPH + H+ <=> (3R)-3-Hydroxyoctadecanoyl-[acyl-carrier protein] + NADP+ (R07763, EC 1.1.1.100). Catalysed by 3-oxoacyl-[acyl-carrier protein] reductase: N186_00680, N186_09690.
* Retinol <=> Retinal. Retinol + NAD+ <=> Retinal + NADH + H+ (R02124, EC 1.1.1.1). Catalysed by alcohol dehydrogenase, propanol-preferring: N186_09535.
* 3-Oxopropanoate <=> beta-Alanine. beta-Alanine + 2-Oxoglutarate <=> 3-Oxopropanoate + L-Glutamate (R00908, EC 2.6.1.19). Catalysed by 4-aminobutyrate aminotransferase: N186_04140.
* 2-Oxoglutarate <=> L-Glutamate. 2 L-Glutamate + NADP+ <=> L-Glutamine + 2-Oxoglutarate + NADPH + H+ (R00114, EC 1.4.1.13). Catalysed by glutamate synthase (NADPH) small chain: N186_00020.
* 2-Oxoglutarate <=> L-Glutamate. L-Glutamate + NAD+ + H2O <=> 2-Oxoglutarate + Ammonia + NADH + H+ (R00243, EC 1.4.1.3). Catalysed by glutamate dehydrogenase (NAD(P)+): N186_06045.
* 2-Hydroxy-3-oxopropanoate <=> 2-Dehydro-3-deoxy-D-glucarate. 2-Hydroxy-3-oxopropanoate + Pyruvate <=> 2-Dehydro-3-deoxy-D-glucarate (R03277, EC 4.1.2.20). Catalysed by 2-dehydro-3-deoxyglucarate aldolase: N186_06925.
* (4R)-4-Hydroxy-2-oxoglutarate <=> L-erythro-4-Hydroxyglutamate. L-erythro-4-Hydroxyglutamate + 2-Oxoglutarate <=> (4R)-4-Hydroxy-2-oxoglutarate + L-Glutamate (R05052, EC 2.6.1.1). Catalysed by aspartate aminotransferase: N186_01320, N186_02185, N186_09070.
* Hydroxypyruvate <=> 2-Hydroxy-3-oxopropanoate (R01394, EC 5.3.1.22). Catalysed by hydroxypyruvate isomerase: N186_05740.
* Ammonia <=> Carbamoyl phosphate. ATP + Ammonia + HCO3- <=> ADP + Carbamoyl phosphate + H2O (R00150, EC 2.7.2.2). Catalysed by carbamate kinase: N186_01790.
* Acetate <=> Acetyl-CoA. ATP + Acetate + CoA <=> ADP + Acetyl-CoA + Orthophosphate (R00229, EC 6.2.1.13). Catalysed by acetate---CoA ligase (ADP-forming) subunit alpha: N186_02690, N186_09710; acetate---CoA ligase (ADP-forming) subunit beta: N186_01465, N186_09715; acetate---CoA ligase (ADP-forming): N186_04370.
* Acetate <=> Acetyl adenylate. ATP + Acetate <=> Diphosphate + Acetyl adenylate (R00316, EC 6.2.1.1). Catalysed by acetyl-CoA synthetase: N186_05780, N186_07670.
* Acetyl adenylate <=> Acetyl-CoA. Acetyl adenylate + CoA <=> AMP + Acetyl-CoA (R00236, EC 6.2.1.1). Catalysed by acetyl-CoA synthetase: N186_05780, N186_07670.
* Acetyl phosphate <=> Acetate. Acetyl phosphate + H2O <=> Acetate + Orthophosphate (R00317, EC 3.6.1.7). Catalysed by acylphosphatase: N186_05190.
* L-Cysteate <=> 3-Sulfopyruvate. L-Cysteate + 2-Oxoglutarate <=> 3-Sulfopyruvate + L-Glutamate (R02433, EC 2.6.1.1). Catalysed by aspartate aminotransferase: N186_01320, N186_02185, N186_09070.
* 3-Sulfinylpyruvate <=> 3-Sulfino-L-alanine. 3-Sulfino-L-alanine + 2-Oxoglutarate <=> 3-Sulfinylpyruvate + L-Glutamate (R02619, EC 2.6.1.1). Catalysed by aspartate aminotransferase: N186_01320, N186_02185, N186_09070.
* Mercaptopyruvate <=> L-Cysteine. L-Cysteine + 2-Oxoglutarate <=> Mercaptopyruvate + Glutamate (R00896, EC 2.6.1.1). Catalysed by aspartate aminotransferase: N186_01320, N186_02185, N186_09070.
* Phosphoenolpyruvate <=> Pyruvate. Nucleoside triphosphate + Pyruvate <=> NDP + Phosphoenolpyruvate (R02320, EC 2.7.1.40). Catalysed by pyruvate kinase: N186_02660.
* Glyoxylate <=> Glycolate. Glycolate + NAD+ <=> Glyoxylate + NADH + H+ (R00717, EC 1.1.1.26). Catalysed by glyoxylate reductase: N186_05645.
* 5'-Methylthioadenosine <=> 5'-S-Methyl-5'-thioinosine. 5'-Methylthioadenosine + H2O <=> 5'-S-Methyl-5'-thioinosine + Ammonia (R09660, EC 3.5.4.31). Catalysed by 5-methylthioadenosine/S-adenosylhomocysteine deaminase: N186_01220, N186_09040.
* (S)-3-Hydroxyisobutyrate <=> (S)-Methylmalonate semialdehyde. (S)-3-Hydroxyisobutyrate + NAD+ <=> (S)-Methylmalonate semialdehyde + NADH + H+ (R05066, EC 1.1.1.31). Catalysed by 3-hydroxyisobutyrate dehydrogenase: N186_01295.
* Mandelonitrile <=> Prunasin. Prunasin + H2O <=> Mandelonitrile + D-Glucose (R02558, EC 3.2.1.21). Catalysed by beta-glucosidase: N186_00235.
* Prunasin <=> Amygdalin. Prunasin + D-Glucose <=> Amygdalin + H2O (R02985, EC 3.2.1.21). Catalysed by beta-glucosidase: N186_00235.
* Quercetin <=> Isoquercitrin. Isoquercitrin + H2O <=> Quercetin + beta-D-Glucose (R13065, EC 3.2.1.21). Catalysed by beta-glucosidase: N186_00235.
* Itaconate <=> Itaconyl-CoA. ATP + Itaconate + CoA <=> ADP + Orthophosphate + Itaconyl-CoA (R02404, EC 6.2.1.5). Catalysed by succinyl-CoA synthetase alpha subunit: N186_03545; succinyl-CoA synthetase beta subunit: N186_03540.
* 6-Deoxy-5-ketofructose 1-phosphate <=> 2-Amino-3,7-dideoxy-D-threo-hept-6-ulosonic acid. L-Aspartate 4-semialdehyde + 6-Deoxy-5-ketofructose 1-phosphate <=> 2-Amino-3,7-dideoxy-D-threo-hept-6-ulosonic acid + Hydroxypyruvaldehyde phosphate (R08568, EC 2.2.1.10). Catalysed by fructose-bisphosphate aldolase / 2-amino-3,7-dideoxy-D-threo-hept-6-ulosonate synthase: N186_00460.
* GDP <=> GTP. GTP + Pyruvate <=> GDP + Phosphoenolpyruvate (R00430, EC 2.7.1.40). Catalysed by pyruvate kinase: N186_02660.
* GTP <=> 3',5'-Cyclic GMP. GTP <=> 3',5'-Cyclic GMP + Diphosphate (R00434, EC 4.6.1.1). Catalysed by adenylate cyclase, class 2: N186_01040.
* Xanthosine 5'-phosphate <=> Xanthosine. Xanthosine 5'-phosphate + H2O <=> Xanthosine + Orthophosphate (R02719, EC 3.1.3.5). Catalysed by 5'/3'-nucleotidase: N186_01635, N186_06365.
* dGTP <=> dGMP. dGTP + H2O <=> dGMP + Diphosphate (R01855, EC 3.6.1.-). Catalysed by XTP/dITP diphosphohydrolase: N186_06145.
* Deoxyguanosine <=> dGMP. dGMP + H2O <=> Deoxyguanosine + Orthophosphate (R01968, EC 3.1.3.5). Catalysed by 5'/3'-nucleotidase: N186_01635, N186_06365.
* GTP <=> dGTP. GTP + Formate <=> dGTP + CO2 + H2O (R11633, EC 1.1.98.6). Catalysed by ribonucleoside-triphosphate reductase (formate): N186_02685.
* Folinic acid <=> 5,10-Methenyltetrahydrofolate. ATP + Folinic acid + H+ <=> ADP + Orthophosphate + 5,10-Methenyltetrahydrofolate (R02301, EC 6.3.3.2). Catalysed by 5-formyltetrahydrofolate cyclo-ligase: N186_01425, N186_06380.
* Adenylyl sulfate <=> P1,P4-Bis(5'-adenosyl)tetraphosphate. Adenylyl sulfate + ATP <=> Sulfate + P1,P4-Bis(5'-adenosyl)tetraphosphate (R01618, EC 2.7.7.53). Catalysed by ATP adenylyltransferase: N186_04255.
* AMP <=> Adenine. AMP + Diphosphate <=> Adenine + 5-Phospho-alpha-D-ribose 1-diphosphate (R00190, EC 2.4.2.7). Catalysed by adenine phosphoribosyltransferase: N186_06730.
* P1,P4-Bis(5'-adenosyl)tetraphosphate <=> ADP. ADP + ATP <=> Orthophosphate + P1,P4-Bis(5'-adenosyl)tetraphosphate (R00126, EC 2.7.7.53). Catalysed by ATP adenylyltransferase: N186_04255.
* ATP <=> 3',5'-Cyclic AMP. ATP <=> 3',5'-Cyclic AMP + Diphosphate (R00089, EC 4.6.1.1). Catalysed by adenylate cyclase, class 2: N186_01040.
* dATP <=> dADP. dATP + Pyruvate <=> dADP + Phosphoenolpyruvate (R01138, EC 2.7.1.40). Catalysed by pyruvate kinase: N186_02660.
* dADP <=> dAMP. ATP + dAMP <=> ADP + dADP (R01547, EC 2.7.4.3). Catalysed by adenylate kinase: N186_00905, N186_01765, N186_03750; adenylate kinase: N186_03495.
* dAMP <=> Deoxyadenosine. dAMP + H2O <=> Deoxyadenosine + Orthophosphate (R02088, EC 3.1.3.5). Catalysed by 5'/3'-nucleotidase: N186_01635, N186_06365.
* ATP <=> dATP. ATP + Formate <=> dATP + CO2 + H2O (R11634, EC 1.1.98.6). Catalysed by ribonucleoside-triphosphate reductase (formate): N186_02685.
* Hydrogen sulfide <=> Sulfur. Hydrogen sulfide + NAD+ <=> Sulfur + NADH + H+ (R10419, EC 1.8.1.18). Catalysed by CoA-dependent NAD(P)H sulfur oxidoreductase: N186_01640.
* Hydrogen sulfide <=> Sulfur. Hydrogen sulfide + NADP+ <=> Sulfur + NADPH + H+ (R10438, EC 1.8.1.18). Catalysed by CoA-dependent NAD(P)H sulfur oxidoreductase: N186_01640.
* 1-(5'-Phosphoribosyl)-5-amino-4-imidazolecarboxamide <=> 5-Amino-4-imidazolecarboxyamide. 1-(5'-Phosphoribosyl)-5-amino-4-imidazolecarboxamide + Diphosphate <=> 5-Amino-4-imidazolecarboxyamide + 5-Phospho-alpha-D-ribose 1-diphosphate (R04378, EC 2.4.2.7). Catalysed by adenine phosphoribosyltransferase: N186_06730.
* 3-Methyl-2-oxobutanoic acid <=> L-Valine. L-Valine + Pyruvate <=> 3-Methyl-2-oxobutanoic acid + L-Alanine (R01215, EC 2.6.1.66). Catalysed by alanine-synthesizing transaminase: N186_00990.
* 2-Oxobutanoate <=> Propanoyl-CoA. 2 Oxidized ferredoxin + 2-Oxobutanoate + CoA <=> 2 Reduced ferredoxin + Propanoyl-CoA + CO2 + 2 H+ (R01199, EC 1.2.7.1). Catalysed by pyruvate ferredoxin oxidoreductase alpha subunit: porA, N186_04155; pyruvate ferredoxin oxidoreductase beta subunit: N186_03225, N186_04160; pyruvate ferredoxin oxidoreductase delta subunit: porD, N186_04150; pyruvate ferredoxin oxidoreductase gamma subunit: N186_03210, N186_04145.
* D-Fructose 1-phosphate <=> Glycerone phosphate. D-Fructose 1-phosphate <=> Glycerone phosphate + D-Glyceraldehyde (R02568, EC 4.1.2.13). Catalysed by fructose 1,6-bisphosphate aldolase/phosphatase: N186_01835; fructose-bisphosphate aldolase, class I: N186_05730, N186_07515; fructose-bisphosphate aldolase / 2-amino-3,7-dideoxy-D-threo-hept-6-ulosonate synthase: N186_00460.
* D-Mannose <=> D-Mannose 6-phosphate. Protein N(pi)-phospho-L-histidine + D-Mannose <=> Protein histidine + D-Mannose 6-phosphate (R02630, EC 2.7.1.191). Catalysed by mannose PTS system EIIA component: N186_06695; mannose PTS system EIID component: N186_06705.
* beta-D-Glucose <=> beta-D-Glucose 6-phosphate. ATP + beta-D-Glucose <=> ADP + beta-D-Glucose 6-phosphate (R01600, EC 2.7.1.2). Catalysed by glucokinase: N186_06060.
* CMP <=> Cytidine. CMP + H2O <=> Cytidine + Orthophosphate (R00511, EC 3.1.3.5). Catalysed by 5'/3'-nucleotidase: N186_01635, N186_06365.
* CDP <=> CMP. ATP + CMP <=> ADP + CDP (R00512, EC 2.7.4.25). Catalysed by CMP/dCMP kinase: N186_04485.
* dCTP <=> dUTP. dCTP + H2O <=> dUTP + Ammonia (R02325, EC 3.5.4.13). Catalysed by dCTP deaminase: N186_01625.
* dUDP <=> dUMP. ATP + dUMP <=> ADP + dUDP (R02098, EC 2.7.4.9). Catalysed by dTMP kinase: N186_06470.
* dUTP <=> UTP. UTP + Formate <=> dUTP + CO2 + H2O (R11635, EC 1.1.98.6). Catalysed by ribonucleoside-triphosphate reductase (formate): N186_02685.
* CTP <=> dCTP. CTP + Formate <=> dCTP + CO2 + H2O (R11636, EC 1.1.98.6). Catalysed by ribonucleoside-triphosphate reductase (formate): N186_02685.
* L-Serine <=> L-Cysteine. L-Serine + Hydrogen sulfide <=> L-Cysteine + H2O (R00891, EC 4.2.1.22). Catalysed by cysteine synthase / O-phosphoserine sulfhydrylase / cystathionine beta-synthase: N186_00700.
* Heme <=> Heme O. Heme + H2O + trans,trans-Farnesyl diphosphate <=> Heme O + Diphosphate (R07411, EC 2.5.1.141). Catalysed by heme o synthase: N186_05285.
* Hydroxyproline <=> L-1-Pyrroline-3-hydroxy-5-carboxylate. Hydroxyproline + NAD+ <=> L-1-Pyrroline-3-hydroxy-5-carboxylate + NADH + H+ (R03291, EC 1.5.1.2). Catalysed by pyrroline-5-carboxylate reductase: N186_00815.
* Hydroxyproline <=> L-1-Pyrroline-3-hydroxy-5-carboxylate. Hydroxyproline + NADP+ <=> L-1-Pyrroline-3-hydroxy-5-carboxylate + NADPH + H+ (R03293, EC 1.5.1.2). Catalysed by pyrroline-5-carboxylate reductase: N186_00815.
* alpha-D-Ribose 1-phosphate <=> D-Ribose 5-phosphate (R01057, EC 5.4.2.2, 5.4.2.7). Catalysed by phosphomannomutase / phosphoglucomutase: N186_05665; phosphopentomutase: N186_09365.
* UMP <=> Uridine. UMP + H2O <=> Uridine + Orthophosphate (R00963, EC 3.1.3.5). Catalysed by 5'/3'-nucleotidase: N186_01635, N186_06365.
* UMP <=> Uracil. UMP + Diphosphate <=> Uracil + 5-Phospho-alpha-D-ribose 1-diphosphate (R00966, EC 2.4.2.9). Catalysed by uracil phosphoribosyltransferase: N186_08660.
* Riboflavin <=> FMN. CTP + Riboflavin <=> CDP + FMN (R08574, EC 2.7.1.161). Catalysed by riboflavin kinase, archaea type: N186_01410.
* Thiamin diphosphate <=> Thiamin monophosphate. Thiamin diphosphate + H2O <=> Thiamin monophosphate + Orthophosphate (R00615, EC 3.6.1.15). Catalysed by nucleoside-triphosphatase: N186_06370.
* Thiamin diphosphate <=> Thiamin triphosphate. Thiamin diphosphate + ADP <=> Thiamin triphosphate + AMP (R11319, EC 2.7.4.3). Catalysed by adenylate kinase: N186_00905, N186_01765, N186_03750.
* Inositol 1-phosphate <=> myo-Inositol. Inositol 1-phosphate + H2O <=> myo-Inositol + Orthophosphate (R01185, EC 3.1.3.25). Catalysed by myo-inositol-1(or 4)-monophosphatase: N186_01855.
* D-Tagaturonate <=> D-Fructuronate (R11624, EC 5.1.2.7). Catalysed by tagaturonate epimerase: N186_08750.
* 2-Polyprenyl-6-methoxy-1,4-benzoquinone <=> 2-Polyprenyl-3-methyl-6-methoxy-1,4-benzoquinone. 2-Polyprenyl-6-methoxy-1,4-benzoquinone + S-Adenosyl-L-methionine <=> 2-Polyprenyl-3-methyl-6-methoxy-1,4-benzoquinone + S-Adenosyl-L-homocysteine (R08774). Catalysed by demethylmenaquinone methyltransferase / 2-methoxy-6-polyprenyl-1,4-benzoquinol methylase: N186_01500.
* Links Ubiquinol and Ubiquinone. 2 Ubiquinol + Oxygen + 4 H+ <=> 2 Ubiquinone + 2 H2O + 4 H+ (R11325, EC 7.1.1.7). Catalysed by cytochrome bd ubiquinol oxidase subunit I: N186_08740, N186_08745.
* Cellobiose <=> D-Glucose. Cellobiose + H2O <=> 2 D-Glucose (R00306, EC 3.2.1.21). Catalysed by beta-glucosidase: N186_00235.
* Cellodextrin <=> Cellobiose. Cellodextrin + (n-2) H2O <=> (n-2) D-Glucose + Cellobiose (R02887, EC 3.2.1.21). Catalysed by beta-glucosidase: N186_00235.
* beta-D-Glucoside <=> D-Glucose. beta-D-Glucoside + H2O <=> D-Glucose + ROH (R03527, EC 3.2.1.21). Catalysed by beta-glucosidase: N186_00235.
* 5-Dehydro-4-deoxy-D-glucarate <=> 2-Hydroxy-3-oxopropanoate. 5-Dehydro-4-deoxy-D-glucarate <=> Pyruvate + 2-Hydroxy-3-oxopropanoate (R02754, EC 4.1.2.20). Catalysed by 2-dehydro-3-deoxyglucarate aldolase: N186_06925.
* Nicotinate D-ribonucleotide <=> Nicotinate. Nicotinate D-ribonucleotide + Diphosphate + ADP + Orthophosphate <=> Nicotinate + 5-Phospho-alpha-D-ribose 1-diphosphate + ATP + H2O + H+ (R01724, EC 6.3.4.21). Catalysed by nicotinate phosphoribosyltransferase: N186_06015.
* Nicotinate D-ribonucleotide <=> Nicotinate D-ribonucleoside. Nicotinate D-ribonucleotide + H2O <=> Nicotinate D-ribonucleoside + Orthophosphate (R03346, EC 3.1.3.5). Catalysed by 5'/3'-nucleotidase: N186_01635, N186_06365.
* NAD+ <=> NADP+. ATP + NAD+ <=> ADP + NADP+ (R00104, EC 2.7.1.23). Catalysed by NAD+ kinase: N186_03575.
* dGDP <=> dGTP. dGTP + Pyruvate <=> dGDP + Phosphoenolpyruvate (R01858, EC 2.7.1.40). Catalysed by pyruvate kinase: N186_02660.
* dCDP <=> dCMP. ATP + dCMP <=> ADP + dCDP (R01665, EC 2.7.4.25). Catalysed by CMP/dCMP kinase: N186_04485.
* Indole <=> L-Tryptophan. L-Serine + Indole <=> L-Tryptophan + H2O (R00674, EC 4.2.1.20). Catalysed by tryptophan synthase beta chain: N186_05795.
* D-Gluconic acid <=> 6-Phospho-D-gluconate. ATP + D-Gluconic acid <=> ADP + 6-Phospho-D-gluconate (R01737, EC 2.7.1.12). Catalysed by gluconokinase: N186_06935, N186_06965.
* O-Phospho-L-serine <=> L-Cysteine. O-Phospho-L-serine + Hydrogen sulfide <=> L-Cysteine + Orthophosphate (R07274, EC 2.5.1.47, 2.5.1.65). Catalysed by cysteine synthase: N186_08585; cysteine synthase / O-phosphoserine sulfhydrylase / cystathionine beta-synthase: N186_00700.
* O-Phospho-L-serine <=> L-Serine. ADP + L-Serine <=> AMP + O-Phospho-L-serine (R12342, EC 2.7.1.226). Catalysed by L-serine kinase (ADP): N186_05155.
* Thymidine <=> dTMP. ATP + Thymidine <=> ADP + dTMP (R01567, EC 2.7.1.21). Catalysed by thymidine kinase: N186_09390.
* Thymidine <=> dTMP. dTMP + H2O <=> Thymidine + Orthophosphate (R01569, EC 3.1.3.5). Catalysed by 5'/3'-nucleotidase: N186_01635, N186_06365.
* Biotin <=> Biotinyl-5'-AMP. ATP + Biotin <=> Diphosphate + Biotinyl-5'-AMP (R01074, EC 6.3.4.15). Catalysed by BirA family transcriptional regulator, biotin operon repressor / biotin---[acetyl-CoA-carboxylase] ligase: N186_00090.
* Biotinyl-5'-AMP <=> Holo-[carboxylase]. Biotinyl-5'-AMP + Apo-[carboxylase] <=> AMP + Holo-[carboxylase] (R05145, EC 6.3.4.15). Catalysed by BirA family transcriptional regulator, biotin operon repressor / biotin---[acetyl-CoA-carboxylase] ligase: N186_00090.
* Starch <=> Dextrin. Starch <=> Dextrin + Maltose (R02112, EC 3.2.1.1, 3.2.1.133). Catalysed by cyclomaltodextrinase / maltogenic alpha-amylase / neopullulanase: N186_08320; alpha-amylase: N186_01600.
* Cyclomaltodextrin <=> Maltodextrin. Cyclomaltodextrin + H2O <=> Maltodextrin (R03122, EC 3.2.1.54). Catalysed by cyclomaltodextrinase / maltogenic alpha-amylase / neopullulanase: N186_08320.
* Maltodextrin <=> Maltose. Maltodextrin + H2O <=> Maltose (R11262, EC 3.2.1.1, 3.2.1.133). Catalysed by cyclomaltodextrinase / maltogenic alpha-amylase / neopullulanase: N186_08320; alpha-amylase: N186_01600.
* Maltose <=> D-Glucose. Amylose + n D-Glucose <=> n Maltose (R05196, EC 2.4.1.25). Catalysed by 4-alpha-glucanotransferase: N186_01900, N186_05600.
* Maltose <=> alpha-Maltose 1-phosphate. ATP + Maltose <=> ADP + alpha-Maltose 1-phosphate (R09945, EC 2.7.1.175). Catalysed by maltokinase: N186_05580.
* S-Adenosyl-L-homocysteine <=> S-Inosyl-L-homocysteine. S-Adenosyl-L-homocysteine + H2O <=> S-Inosyl-L-homocysteine + Ammonia (R00193, EC 3.5.4.28). Catalysed by 5-methylthioadenosine/S-adenosylhomocysteine deaminase: N186_01220, N186_09040.
* Naringenin <=> Naringenin 7-O-beta-D-glucoside. Naringenin 7-O-beta-D-glucoside + H2O <=> Naringenin + beta-D-Glucose (R13081, EC 3.2.1.21). Catalysed by beta-glucosidase: N186_00235.
* (S)-4-Hydroxymandelonitrile <=> Dhurrin. Dhurrin + H2O <=> (S)-4-Hydroxymandelonitrile + beta-D-Glucose (R10035, EC 3.2.1.21). Catalysed by beta-glucosidase: N186_00235.
* Molybdoenzyme molybdenum cofactor <=> Guanylyl molybdenum cofactor. Molybdoenzyme molybdenum cofactor + GTP <=> Guanylyl molybdenum cofactor + Diphosphate (R11581, EC 2.7.7.77). Catalysed by molybdenum cofactor guanylyltransferase: N186_01815.
* 5-Oxoproline <=> L-Glutamate. ATP + 5-Oxoproline + 2 H2O <=> ADP + Orthophosphate + L-Glutamate (R00251, EC 3.5.2.9). Catalysed by 5-oxoprolinase (ATP-hydrolysing) subunit C: N186_01715.
* Propanoate <=> Propanoyl-CoA. ATP + Propanoate + CoA <=> ADP + Orthophosphate + Propanoyl-CoA (R00920, EC 6.2.1.13). Catalysed by acetate---CoA ligase (ADP-forming) subunit alpha: N186_02690, N186_09710; acetate---CoA ligase (ADP-forming) subunit beta: N186_01465, N186_09715; acetate---CoA ligase (ADP-forming): N186_04370.
* Propanoate <=> Propanoyl-CoA. ATP + Propanoate + CoA <=> AMP + Diphosphate + Propanoyl-CoA (R00925, EC 6.2.1.1). Catalysed by acetyl-CoA synthetase: N186_05780, N186_07670.
* myo-Inositol 4-phosphate <=> myo-Inositol. myo-Inositol 4-phosphate + H2O <=> myo-Inositol + Orthophosphate (R01186, EC 3.1.3.25). Catalysed by myo-inositol-1(or 4)-monophosphatase: N186_01855.
* 1D-myo-Inositol 3-phosphate <=> CDP-1L-myo-inositol. CTP + 1D-myo-Inositol 3-phosphate <=> Diphosphate + CDP-1L-myo-inositol (R09669, EC 2.7.7.74). Catalysed by 1L-myo-inositol 1-phosphate cytidylyltransferase: N186_00105.
* 3,4-Dihydroxymandelaldehyde <=> 3,4-Dihydroxyphenylethyleneglycol. 3,4-Dihydroxyphenylethyleneglycol + NAD+ <=> 3,4-Dihydroxymandelaldehyde + NADH + H+ (R04880, EC 1.1.1.1). Catalysed by alcohol dehydrogenase, propanol-preferring: N186_09535.
* Creatinine <=> Creatine. Creatinine + H2O <=> Creatine (R01884, EC 3.5.2.10). Catalysed by creatinine amidohydrolase: N186_00600.
* 3'-Phosphoadenylyl sulfate <=> Adenylyl sulfate. 3'-Phosphoadenylyl sulfate + H2O <=> Adenylyl sulfate + Orthophosphate (R00508, EC 3.1.3.7). Catalysed by bifunctional oligoribonuclease and PAP phosphatase NrnA: N186_06240.
* Lactose <=> alpha-D-Glucose + D-Galactose. Lactose + H2O <=> alpha-D-Glucose + D-Galactose (R01678, EC 3.2.1.23). Catalysed by beta-galactosidase: N186_00350, N186_06760.
* sn-Glycerol 3-phosphate <=> Glycerol. ATP + Glycerol <=> ADP + sn-Glycerol 3-phosphate (R00847, EC 2.7.1.30). Catalysed by glycerol kinase: glpK (N186_06845), N186_07390.
* sn-Glycerol 3-phosphate <=> Glycerone phosphate. sn-Glycerol 3-phosphate + FAD <=> Glycerone phosphate + FADH2 (R00848, EC 1.1.5.3). Catalysed by glycerol-3-phosphate dehydrogenase: N186_06840, N186_07405.
* Acylglycerone phosphate <=> O-Alkylglycerone phosphate. Acylglycerone phosphate + Long-chain alcohol <=> O-Alkylglycerone phosphate + Long-chain acid anion (R04311, EC 2.5.1.26). Catalysed by alkyldihydroxyacetonephosphate synthase: N186_07395.
* N-Acetyl-D-glucosamine 6-phosphate <=> D-Glucosamine 6-phosphate. N-Acetyl-D-glucosamine 6-phosphate + H2O <=> D-Glucosamine 6-phosphate + Acetate (R02059, EC 3.5.1.25). Catalysed by N-acetylglucosamine-6-phosphate deacetylase: N186_06670.
* D-Glucose 6-phosphate <=> D-Glucose. ATP + D-Glucose <=> ADP + D-Glucose 6-phosphate (R00299, EC 2.7.1.2). Catalysed by glucokinase: N186_06060.
* D-Glucose 6-phosphate <=> D-Fructose 6-phosphate (R00771, EC 5.3.1.9). Catalysed by glucose/mannose-6-phosphate isomerase: N186_04625.
* D-Glucose 6-phosphate <=> 1D-myo-Inositol 3-phosphate (R07324, EC 5.5.1.4). Catalysed by myo-inositol-1-phosphate synthase: N186_00320.
* Lactosylceramide <=> Glucosylceramide. Lactosylceramide + H2O <=> Glucosylceramide + D-Galactose (R03355, EC 3.2.1.23). Catalysed by beta-galactosidase: N186_00350, N186_06760.
* Cys-Gly <=> Glycine + L-Cysteine. Cys-Gly + H2O <=> L-Cysteine + Glycine (R00899, EC 3.4.11.2). Catalysed by aminopeptidase N: N186_07295.
* R-S-Cysteinylglycine <=> S-Substituted L-cysteine. R-S-Cysteinylglycine + H2O <=> S-Substituted L-cysteine + Glycine (R04951, EC 3.4.11.2). Catalysed by aminopeptidase N: N186_07295.
* L-Fuculose 1-phosphate <=> Glycerone phosphate. L-Fuculose 1-phosphate <=> Glycerone phosphate + (S)-Lactaldehyde (R02262, EC 4.1.2.17). Catalysed by L-fuculose-phosphate aldolase: N186_00120.
* L-Asparagine <=> L-Aspartate. L-Asparagine + H2O <=> L-Aspartate + Ammonia (R00485, EC 3.5.1.1). Catalysed by L-asparaginase / beta-aspartyl-peptidase: N186_05750.
* ITP <=> IMP. ITP + H2O <=> IMP + Diphosphate (R00720, EC 3.6.1.66). Catalysed by XTP/dITP diphosphohydrolase: N186_06145.
* Ethanol <=> Acetaldehyde. Ethanol + NAD+ <=> Acetaldehyde + NADH + H+ (R00754, EC 1.1.1.1). Catalysed by alcohol dehydrogenase, propanol-preferring: N186_09535.
* D-Sorbitol <=> D-Fructose. D-Sorbitol + NAD+ <=> D-Fructose + NADH + H+ (R00875, EC 1.1.1.14). Catalysed by L-iditol 2-dehydrogenase: N186_00465.
* ADP-ribose <=> D-Ribose 5-phosphate. ADP-ribose + H2O <=> AMP + D-Ribose 5-phosphate (R01054, EC 3.6.1.13, 3.6.1.-). Catalysed by ADP-ribose diphosphatase: N186_00255.
* Deoxycytidine <=> dCMP. dCMP + H2O <=> Deoxycytidine + Orthophosphate (R01664, EC 3.1.3.5). Catalysed by 5'/3'-nucleotidase: N186_01635, N186_06365.
* Nicotinamide-beta-riboside <=> Nicotinamide D-ribonucleotide. Nicotinamide D-ribonucleotide + H2O <=> Nicotinamide-beta-riboside + Orthophosphate (R02323, EC 3.1.3.5). Catalysed by 5'/3'-nucleotidase: N186_01635, N186_06365.
* Nicotinamide D-ribonucleotide <=> NAD+. ATP + Nicotinamide D-ribonucleotide <=> Diphosphate + NAD+ (R00137, EC 2.7.7.1). Catalysed by nicotinamide-nucleotide adenylyltransferase: N186_03235.
* Deoxyuridine <=> dUMP. ATP + Deoxyuridine <=> ADP + dUMP (R02099, EC 2.7.1.21). Catalysed by thymidine kinase: N186_09390.
* Deoxyuridine <=> dUMP. dUMP + H2O <=> Deoxyuridine + Orthophosphate (R02102, EC 3.1.3.5). Catalysed by 5'/3'-nucleotidase: N186_01635, N186_06365.
* Deoxyuridine <=> Uracil. Deoxyuridine + Orthophosphate <=> Uracil + 2-Deoxy-D-ribose 1-phosphate (R02484, EC 2.4.2.3). Catalysed by uridine phosphorylase: N186_09045, N186_09425.
* beta-D-Fructose 6-phosphate <=> alpha-D-Glucose 6-phosphate. alpha-D-Glucose 6-phosphate <=> beta-D-Fructose 6-phosphate (R02740, EC 5.3.1.9). Catalysed by glucose/mannose-6-phosphate isomerase: N186_04625.
* 2-Deoxy-D-ribose 1-phosphate <=> 2-Deoxy-D-ribose 5-phosphate (R02749, EC 5.4.2.7). Catalysed by phosphopentomutase: N186_09365.
* 2-Deoxy-D-ribose 5-phosphate <=> D-Glyceraldehyde 3-phosphate. 2-Deoxy-D-ribose 5-phosphate <=> D-Glyceraldehyde 3-phosphate + Acetaldehyde (R01066, EC 4.1.2.4). Catalysed by deoxyribose-phosphate aldolase: N186_05335.
* 3-Oxoacyl-[acyl-carrier protein] <=> (3R)-3-Hydroxyacyl-[acyl-carrier protein]. (3R)-3-Hydroxyacyl-[acyl-carrier protein] + NADP+ <=> 3-Oxoacyl-[acyl-carrier protein] + NADPH + H+ (R02767, EC 1.1.1.100). Catalysed by 3-oxoacyl-[acyl-carrier protein] reductase: N186_00680, N186_09690.
* XTP <=> Xanthosine 5'-phosphate. XTP + H2O <=> Xanthosine 5'-phosphate + Diphosphate (R02720, EC 3.6.1.66). Catalysed by XTP/dITP diphosphohydrolase: N186_06145.
* 3'-AMP <=> Adenosine. 3'-AMP + H2O <=> Adenosine + Orthophosphate (R01562, EC 3.1.3.6). Catalysed by 5'/3'-nucleotidase: N186_01635, N186_06365.
* 3'-UMP <=> Uridine. 3'-UMP + H2O <=> Uridine + Orthophosphate (R01877, EC 3.1.3.6). Catalysed by 5'/3'-nucleotidase: N186_01635, N186_06365.
* Carbamate <=> Carbamoyl phosphate. ATP + Carbamate <=> ADP + Carbamoyl phosphate (R01395, EC 2.7.2.2). Catalysed by carbamate kinase: N186_01790.
* D-Allose 6-phosphate <=> D-Allulose 6-phosphate (R09030, EC 5.3.1.6). Catalysed by ribose 5-phosphate isomerase B: N186_09360.
* L-Selenocysteine <=> L-Alanine + Hydrogen selenide. L-Selenocysteine + Reduced acceptor <=> Hydrogen selenide + L-Alanine + Acceptor (R03599, EC 4.4.1.16). Catalysed by cysteine desulfurase / selenocysteine lyase: N186_06335.
* Glutaminyl-tRNA <=> L-Glutamyl-tRNA(Gln). Glutaminyl-tRNA + L-Glutamate + Orthophosphate + ADP <=> L-Glutamyl-tRNA(Gln) + L-Glutamine + ATP + H2O (R03905, EC 6.3.5.7). Catalysed by glutamyl-tRNA(Gln) amidotransferase subunit E: N186_02820; glutamyl-tRNA(Gln) amidotransferase subunit D: N186_02825.
* 3'-CMP <=> Cytidine. 3'-CMP + H2O <=> Cytidine + Orthophosphate (R02370, EC 3.1.3.6). Catalysed by 5'/3'-nucleotidase: N186_01635, N186_06365.
* Selenohomocysteine <=> L-Selenomethionine. Selenohomocysteine + 5-Methyltetrahydropteroyltri-L-glutamate <=> L-Selenomethionine + Tetrahydropteroyltri-L-glutamate (R09365, EC 2.1.1.14). Catalysed by 5-methyltetrahydropteroyltriglutamate--homocysteine methyltransferase: N186_00670.
* L-Selenomethionine <=> Selenomethionyl-tRNA(Met). ATP + L-Selenomethionine + tRNA(Met) <=> AMP + Diphosphate + Selenomethionyl-tRNA(Met) (R04773, EC 6.1.1.10). Catalysed by methionyl-tRNA synthetase: N186_04430.
* Guanosine 3'-phosphate <=> Guanosine. Guanosine 3'-phosphate + H2O <=> Guanosine + Orthophosphate (R02148, EC 3.1.3.6). Catalysed by 5'/3'-nucleotidase: N186_01635, N186_06365.
* trans-3-Chloroallyl aldehyde <=> trans-3-Chloro-2-propene-1-ol. trans-3-Chloro-2-propene-1-ol + NAD+ <=> trans-3-Chloroallyl aldehyde + NADH + H+ (R05233, EC 1.1.1.1). Catalysed by alcohol dehydrogenase, propanol-preferring: N186_09535.
* cis-3-Chloroallyl aldehyde <=> cis-3-Chloro-2-propene-1-ol. cis-3-Chloro-2-propene-1-ol + NAD+ <=> cis-3-Chloroallyl aldehyde + NADH + H+ (R05234, EC 1.1.1.1). Catalysed by alcohol dehydrogenase, propanol-preferring: N186_09535.
* Linamarin <=> Acetone cyanohydrin. Linamarin + H2O <=> Acetone cyanohydrin + beta-D-Glucose (R10040, EC 3.2.1.21). Catalysed by beta-glucosidase: N186_00235.
* Propan-2-ol <=> Acetone. Acetone + NADPH + H+ <=> Propan-2-ol + NADP+ (R01550, EC 1.1.1.80). Catalysed by isopropanol dehydrogenase (NADP+): N186_00385.
* Daidzin <=> Daidzein. Daidzin + H2O <=> Daidzein + beta-D-Glucose (R13051, EC 3.2.1.21). Catalysed by beta-glucosidase: N186_00235.

Other genes on the map
* N186_00545: hypothetical protein [K01535; EC 7.1.2.1]
* N186_05530: hypothetical protein [K02107]
* N186_02720: ATP synthase subunit A [K02117; EC 7.1.2.2, 7.2.2.1]
* N186_02715: V-type ATP synthase subunit B [K02118]
* N186_02710: hypothetical protein [K02120]
* N186_05535: hypothetical protein [K02121]
* N186_02695: hypothetical protein [K02123]
* N186_02700: hypothetical protein [K02124]

Modules complete in this genome
* C10-C20 isoprenoid biosynthesis, bacteria (M00364)
* C10-C20 isoprenoid biosynthesis, archaea (M00365)
* Methionine degradation (M00035)
* Polyamine biosynthesis, arginine => agmatine => putrescine => spermidine (M00133)
* Glycolysis, core module involving three-carbon compounds (M00002)
* Gluconeogenesis, oxaloacetate => fructose-6P (M00003)
* PRPP biosynthesis, ribose-5P => PRPP (M00005)
* UDP-Glc biosynthesis, Glc => UDP-Glc (M00549)
* UDP-Gal biosynthesis, Gal => UDP-Gal (M00554)
* Pentose phosphate pathway, archaea, fructose-6P => ribose-5P (M00580)
* Pyruvate oxidation, pyruvate => acetyl-CoA (M00307)
* dTDP-L-Rha biosynthesis, Glc-1P => dTDP-L-Rha (M00793)
* Molybdenum cofactor biosynthesis, GTP => molybdenum cofactor (M00880)
* Pentose bisphosphate pathway (nucleoside degradation), archaea, nucleoside/NMP => 3-PGA/glycerone phosphate (M00968)
* GDP-Man biosynthesis, Fru-6P => GDP-Man (M01000)
* Sulfur reduction, sulfur => sulfide (M00986)
